AGORA2 Acinetobacter baumannii AB TG2031: genome-scale metabolic model of Acinetobacter baumannii AB TG2031 (version 2.01)
AGORA2 reconstructs the metabolism of human-associated microbes: drafts from KBase/ModelSEED refined with the DEMETER pipeline (Heinken et al. 2023, PMID 36658342).

The model has 1563 reactions, 1359 metabolites and 790 genes. Metabolites by compartment: cytosol 1071, extracellular space 144, periplasm 144.

Subsystems (reactions, genes):
- Transport, periplasmatic: 312, 0
- Glycerophospholipid metabolism: 182, 24
- Exchange/demand reaction: 158, 106
- Fatty acid synthesis: 131, 27
- Nucleotide interconversion: 56, 30
- Valine, leucine, and isoleucine metabolism: 36, 38
- Cell wall biosynthesis: 34, 19
- Lipopolysaccharide biosynthesis: 30, 11
- Arginine and proline metabolism: 26, 33
- Glycolysis/gluconeogenesis: 25, 33
- Folate metabolism: 24, 20
- Methionine and cysteine metabolism: 22, 26
- Glycine, serine, alanine, and threonine metabolism: 22, 26
- Ubiquinone and other terpenoid-quinone biosynthesis: 20, 8
- Citric acid cycle: 19, 22
- NAD metabolism: 19, 19
- Reactions with no subsystem: 19, 7
- Pyruvate metabolism: 18, 24
- Peptide metabolism: 18, 6
- Phenylalanine metabolism: 18, 24
- Histidine metabolism: 17, 19
- Pentose phosphate pathway: 16, 15
- Biotin metabolism: 15, 7
- Glyoxylate and dicarboxylate metabolism: 15, 17
- Terpenoid backbone biosynthesis: 14, 8
- Purine catabolism: 13, 13
- Vitamin B12 metabolism: 13, 7
- Thiamine metabolism: 13, 14
- Vitamin B2 metabolism: 13, 12
- Purine synthesis: 12, 11
- Benzoate degradation: 11, 17
- CoA synthesis: 11, 8
- Tyrosine metabolism: 10, 15
- Butanoate metabolism: 10, 19
- Lysine metabolism: 10, 16
- Vitamin B6 metabolism: 10, 8
- Glutamate metabolism: 10, 13
- Tryptophan metabolism: 10, 20
- Alanine and aspartate metabolism: 10, 18
- Pyrimidine synthesis: 9, 17
- Heme synthesis: 9, 8
- Propanoate metabolism: 8, 9
- Fatty acid oxidation: 8, 11
- Sulfur metabolism: 8, 10
- Pyrimidine catabolism: 8, 5
- Glutathione metabolism: 7, 11
- Urea cycle: 7, 9
- Aminosugar metabolism: 7, 7
- Drug metabolism: 6, 3
- Beta-alanine metabolism: 5, 8
- Ascorbate and aldarate metabolism: 5, 4
- Unassigned: 5, 5
- Pentose and glucuronate interconversions: 4, 9
- Naphthalene degradation: 4, 2
- Others: 4, 8
- Tetrahydrobiopterin metabolism: 3, 3
- Cholesterol metabolism: 3, 2
- Fructose and mannose metabolism: 3, 4
- Nucleotide salvage pathway: 3, 2
- Inositol phosphate metabolism: 3, 1
- Nitrogen metabolism: 3, 2
- ROS detoxification: 3, 6
- Polycyclic aromatic hydrocarbon degradation: 2, 1
- Nucleotide sugar metabolism: 2, 0
- Galactose metabolism: 2, 3
- tRNA Charging: 2, 2
- Starch and sucrose metabolism: 2, 2
- Carbon fixation pathways in prokaryotes: 1, 5
- Aminobenzoate degradation: 1, 1
- Miscellaneous: 1, 2
- Biosynthesis of siderophore group nonribosomal peptides: 1, 1
- Transport, extracellular: 1, 1
- Oxidative phosphorylation: 1, 1